Xylan Metabolism in an organism or community that the file does not name
Subsystem of SRR9205724.asm1 (Gibbons-Lab/2021_microbiome_course_data), a genome-scale metabolic model of an organism or community that the file does not name. It holds 4 reactions and 2 genes.
The model file names no subsystems; reactions are grouped by the subsystem or pathway that their identifiers have in BiGG, VMH, KEGG or MetaCyc, so a group may be only a fragment of its pathway.

reaction | equation | compartment | EC | gene rule | PMID
GLCURS1: Alpha-glucuronidase, de-branching xylan | H2O + Xylan (4 backbone units, 1 glcur side chain) <-> D-Glucuronate + Xylotetraose | cytosol | - | - | -
XYLOS1: Exo-xylosidase | 3 H2O + Xylotetraose <-> 4 D-Xylose | cytosol | - | k141_103_111 or k141_84_169 | -
XYLOS2: Exo-xylosidase | 2 H2O + Xylotriose <-> 3 D-Xylose | cytosol | - | k141_103_111 or k141_84_169 | -
XYLOS3: Exo-xylosidase | H2O + Xylobiose <-> 2 D-Xylose | cytosol | - | k141_103_111 or k141_84_169 | -

Genes: k141_103_111, k141_84_169